KB1 (AGStecher/OMM12-Resource): nitrate reduction IX (dissimilatory)
Organism: Enterococcus faecalis
7 reactions and 1 gene.

reaction | equation | compartment | EC | gene rule | PMID
rxn05739_c0: glycerol-3-phosphate dehydrogenase (menaquinone 7) | Glycerol-3-phosphate + Menaquinone 7 → Glycerone-phosphate + mql7 | cytosol | 1.1.5.3 | QQR12451_1 | -
rxn08556_c0: sn-glycerol 3-phosphate:ubiquinone-8 oxidoreductase | Glycerol-3-phosphate + Ubiquinone-8 → Glycerone-phosphate + Ubiquinol-8 | cytosol | 1.1.5.3 | QQR12451_1 | -
rxn08557_c0: glycerol-3-phosphate dehydrogenase (menaquinone-8) | Glycerol-3-phosphate + Menaquinone 8 → Glycerone-phosphate + Menaquinol 8 | cytosol | 1.1.5.3 | QQR12451_1 | -
rxn08558_c0: anaerobic glycerol-3-phosphate dehydrogenase | Glycerol-3-phosphate + 2-Demethylmenaquinone 8 → Glycerone-phosphate + 2-Demethylmenaquinol 8 | cytosol | 1.1.5.3 | QQR12451_1 | -
rxn13709_c0: glycerol-3-phosphate dehydrogenase (methylmenaquinone 7) | Glycerol-3-phosphate + methylmenaquinone 7 → Glycerone-phosphate + methymenaquinol 7 | cytosol | 1.1.5.3 | QQR12451_1 | -
rxn14017_c0: sn-glycerol 3-phosphate:ubiquinone oxidoreductase | Glycerol-3-phosphate + Q → Glycerone-phosphate + QH2 | cytosol | 1.1.5.3 | QQR12451_1 | -
rxn14229_c0: sn-glycerol 3-phosphate:quinone oxidoreductase | Glycerol-3-phosphate + Chinone → Glycerone-phosphate + Quinol | cytosol | 1.1.5.3 | QQR12451_1 | -